# Biosynthesis of cofactors - Nymphaea colorata (blue-petal water lily) (part 1 of 2)
KEGG pathway ncol01240
Organism: Nymphaea colorata (blue-petal water lily) (Eukaryotes > Plants > Basal angiosperms > Water-lily family)
Projected from a reference pathway through KEGG orthologs, so not all of it need apply to this organism.
Class: Pathway map

Heme biosynthesis, plants and bacteria, glutamate => heme (module M00121, complete in this genome)
Step 1: L-Glutamate => L-Glutamyl-tRNA(Glu). tRNA(Glu) + L-Glutamate + ATP <=> L-Glutamyl-tRNA(Glu) + Diphosphate + AMP (R05578, EC 6.1.1.17). Catalysed by glutamyl-tRNA synthetase: 116246281, 116264730.
Step 2: L-Glutamyl-tRNA(Glu) => (S)-4-Amino-5-oxopentanoate. L-Glutamyl-tRNA(Glu) + NADPH + H+ <=> (S)-4-Amino-5-oxopentanoate + tRNA(Glu) + NADP+ (R04109, EC 1.2.1.70). Catalysed by glutamyl-tRNA reductase: 116251353, 116253667.
Step 3: (S)-4-Amino-5-oxopentanoate => 5-Aminolevulinate. 5-Aminolevulinate <=> (S)-4-Amino-5-oxopentanoate (R02272, EC 5.4.3.8). Catalysed by glutamate-1-semialdehyde 2,1-aminomutase: 116258102.
Step 4: 5-Aminolevulinate => Porphobilinogen. 2 5-Aminolevulinate <=> Porphobilinogen + 2 H2O (R00036, EC 4.2.1.24). Catalysed by porphobilinogen synthase: 116250542.
Step 5: Porphobilinogen => Hydroxymethylbilane. 4 Porphobilinogen + H2O <=> Hydroxymethylbilane + 4 Ammonia (R00084, EC 2.5.1.61). Catalysed by hydroxymethylbilane synthase: 116264846, 116267607.
Step 6: Hydroxymethylbilane => Uroporphyrinogen III. Hydroxymethylbilane <=> Uroporphyrinogen III + H2O (R03165, EC 4.2.1.75). Catalysed by uroporphyrinogen-III synthase: 116263330.
Step 7: Uroporphyrinogen III => Coproporphyrinogen III. Uroporphyrinogen III <=> Coproporphyrinogen III + 4 CO2 (R03197, EC 4.1.1.37). Catalysed by uroporphyrinogen decarboxylase: 116249010, 116267087.
Step 8: Coproporphyrinogen III => Protoporphyrinogen IX. Coproporphyrinogen III + Oxygen <=> Protoporphyrinogen IX + 2 CO2 + 2 H2O (R03220, EC 1.3.3.3). Catalysed by coproporphyrinogen III oxidase: 116264821.
Step 9: Protoporphyrinogen IX => Protoporphyrin. Protoporphyrinogen IX + 3 Oxygen <=> Protoporphyrin + 3 Hydrogen peroxide (R03222, EC 1.3.3.4). Catalysed by protoporphyrinogen/coproporphyrinogen III oxidase: 116250994, 116263173.
Step 10: Protoporphyrin => Heme. Protoporphyrin + Fe2+ <=> Heme + 2 H+ (R00310, EC 4.98.1.1). Catalysed by protoporphyrin/coproporphyrin ferrochelatase: 116256195, 116258997.

Phylloquinone biosynthesis, chorismate (+ phytyl-PP) => phylloquinol (module M00932, complete in this genome)
Step 1: Chorismate <=> Isochorismate (R01717, EC 5.4.4.2). Catalysed by menaquinone-specific isochorismate synthase: 116256748; isochorismate synthase / 2-succinyl-5-enolpyruvyl-6-hydroxy-3-cyclohexene-1-carboxylate synthase / 2-succinyl-6-hydroxy-2,4-cyclohexadiene-1-carboxylate synthase / o-succinylbenzoate synthase: 116250127.
Step 2: Isochorismate => 2-Succinyl-5-enolpyruvyl-6-hydroxy-3-cyclohexene-1-carboxylate. Isochorismate + 2-Oxoglutarate <=> 2-Succinyl-5-enolpyruvyl-6-hydroxy-3-cyclohexene-1-carboxylate + CO2 (R08165, EC 2.2.1.9). Catalysed by isochorismate synthase / 2-succinyl-5-enolpyruvyl-6-hydroxy-3-cyclohexene-1-carboxylate synthase / 2-succinyl-6-hydroxy-2,4-cyclohexadiene-1-carboxylate synthase / o-succinylbenzoate synthase: 116250127.
Step 3: 2-Succinyl-5-enolpyruvyl-6-hydroxy-3-cyclohexene-1-carboxylate => (1R,6R)-6-Hydroxy-2-succinylcyclohexa-2,4-diene-1-carboxylate. 2-Succinyl-5-enolpyruvyl-6-hydroxy-3-cyclohexene-1-carboxylate <=> (1R,6R)-6-Hydroxy-2-succinylcyclohexa-2,4-diene-1-carboxylate + Pyruvate (R08166, EC 4.2.99.20). Catalysed by isochorismate synthase / 2-succinyl-5-enolpyruvyl-6-hydroxy-3-cyclohexene-1-carboxylate synthase / 2-succinyl-6-hydroxy-2,4-cyclohexadiene-1-carboxylate synthase / o-succinylbenzoate synthase: 116250127.
Step 4: (1R,6R)-6-Hydroxy-2-succinylcyclohexa-2,4-diene-1-carboxylate => 2-Succinylbenzoate. 2-Succinylbenzoate + H2O <=> (1R,6R)-6-Hydroxy-2-succinylcyclohexa-2,4-diene-1-carboxylate (R04031, EC 4.2.1.113). Catalysed by isochorismate synthase / 2-succinyl-5-enolpyruvyl-6-hydroxy-3-cyclohexene-1-carboxylate synthase / 2-succinyl-6-hydroxy-2,4-cyclohexadiene-1-carboxylate synthase / o-succinylbenzoate synthase: 116250127.
Step 5: 2-Succinylbenzoate => 2-Succinylbenzoyl-CoA. ATP + 2-Succinylbenzoate + CoA <=> AMP + Diphosphate + 2-Succinylbenzoyl-CoA (R04030, EC 6.2.1.26). Catalysed by o-succinylbenzoate---CoA ligase: 116255152.
Step 6: 2-Succinylbenzoyl-CoA => 1,4-Dihydroxy-2-naphthoyl-CoA. 2-Succinylbenzoyl-CoA <=> 1,4-Dihydroxy-2-naphthoyl-CoA + H2O (R07263, EC 4.1.3.36). Catalysed by naphthoate synthase: 116264609.
Step 7: 1,4-Dihydroxy-2-naphthoyl-CoA => 1,4-Dihydroxy-2-naphthoate. 1,4-Dihydroxy-2-naphthoyl-CoA + H2O <=> 1,4-Dihydroxy-2-naphthoate + CoA (R07262, EC 3.1.2.28). Catalysed by 1,4-dihydroxy-2-naphthoyl-CoA hydrolase: 116262340.
Step 8: 1,4-Dihydroxy-2-naphthoate => 2-Carboxy-1,4-naphthoquinone. Reaction R12254. No gene is listed for this step.
Step 9: 2-Carboxy-1,4-naphthoquinone + Phytyl diphosphate => 2-Phytyl-1,4-naphthoquinone. Phytyl diphosphate + 2-Carboxy-1,4-naphthoquinone <=> 2-Phytyl-1,4-naphthoquinone + Diphosphate + CO2 (R12255, EC 2.5.1.130). Catalysed by 2-carboxy-1,4-naphthoquinone phytyltransferase: 116262001.
Step 10: 2-Phytyl-1,4-naphthoquinone => Demethylphylloquinol. 2-Phytyl-1,4-naphthoquinone + NADPH + H+ <=> Demethylphylloquinol + NADP+ (R11061, EC 1.6.5.12). Catalysed by demethylphylloquinone reductase: 116259399.
Step 11: Demethylphylloquinol => Phylloquinol. Demethylphylloquinol + S-Adenosyl-L-methionine <=> Phylloquinol + S-Adenosyl-L-homocysteine (R04994, EC 2.1.1.329). Catalysed by demethylphylloquinol methyltransferase: 116248965.

Riboflavin biosynthesis, plants and bacteria, GTP => riboflavin/FMN/FAD (module M00125, complete in this genome)
Step 1: GTP => 2,5-Diamino-6-(5-phospho-D-ribosylamino)pyrimidin-4(3H)-one. GTP + 4 H2O <=> Formate + 2,5-Diamino-6-(5-phospho-D-ribosylamino)pyrimidin-4(3H)-one + 2 Orthophosphate (R00425, EC 3.5.4.25). Catalysed by 3,4-dihydroxy 2-butanone 4-phosphate synthase / GTP cyclohydrolase II: 116255133, 116259090, 116262100.
Step 2: 2,5-Diamino-6-(5-phospho-D-ribosylamino)pyrimidin-4(3H)-one => 5-Amino-6-(5'-phosphoribosylamino)uracil. 2,5-Diamino-6-(5-phospho-D-ribosylamino)pyrimidin-4(3H)-one + H2O <=> 5-Amino-6-(5'-phosphoribosylamino)uracil + Ammonia (R03459, EC 3.5.4.26). Catalysed by diaminohydroxyphosphoribosylaminopyrimidine deaminase / 5-amino-6-(5-phosphoribosylamino)uracil reductase: 116251321, 116265662.
Step 3: 5-Amino-6-(5'-phosphoribosylamino)uracil => 5-Amino-6-(5'-phospho-D-ribitylamino)uracil. 5-Amino-6-(5'-phospho-D-ribitylamino)uracil + NADP+ <=> 5-Amino-6-(5'-phosphoribosylamino)uracil + NADPH + H+ (R03458, EC 1.1.1.193). Catalysed by diaminohydroxyphosphoribosylaminopyrimidine deaminase / 5-amino-6-(5-phosphoribosylamino)uracil reductase: 116251321, 116265662.
Step 4: 5-Amino-6-(5'-phospho-D-ribitylamino)uracil => 5-Amino-6-(1-D-ribitylamino)uracil. 5-Amino-6-(5'-phospho-D-ribitylamino)uracil + H2O <=> 5-Amino-6-(1-D-ribitylamino)uracil + Orthophosphate (R07280, EC 3.1.3.104). Catalysed by FMN hydrolase / 5-amino-6-(5-phospho-D-ribitylamino)uracil phosphatase: 116250126; 5-amino-6-(5-phospho-D-ribitylamino)uracil phosphatase: 116266415.
Step 5: New starting compound: D-Ribulose 5-phosphate => L-3,4-Dihydroxybutan-2-one 4-phosphate. D-Ribulose 5-phosphate <=> L-3,4-Dihydroxybutan-2-one 4-phosphate + Formate (R07281, EC 4.1.99.12). Catalysed by 3,4-dihydroxy 2-butanone 4-phosphate synthase / GTP cyclohydrolase II: 116255133, 116259090, 116262100.
Step 6: 5-Amino-6-(1-D-ribitylamino)uracil + L-3,4-Dihydroxybutan-2-one 4-phosphate => 6,7-Dimethyl-8-(D-ribityl)lumazine. 5-Amino-6-(1-D-ribitylamino)uracil + L-3,4-Dihydroxybutan-2-one 4-phosphate <=> 6,7-Dimethyl-8-(D-ribityl)lumazine + 2 H2O + Orthophosphate (R04457, EC 2.5.1.78). Catalysed by 6,7-dimethyl-8-ribityllumazine synthase: 116248854.
Step 7: 6,7-Dimethyl-8-(D-ribityl)lumazine => Riboflavin. 2 6,7-Dimethyl-8-(D-ribityl)lumazine <=> Riboflavin + 5-Amino-6-(1-D-ribitylamino)uracil (R00066, EC 2.5.1.9). Catalysed by riboflavin synthase: 116245834.
Step 8: Riboflavin => FMN. ATP + Riboflavin <=> ADP + FMN (R00549, EC 2.7.1.26). Catalysed by riboflavin kinase / FMN hydrolase: 116253715, 116265510.
Step 9: FMN => FAD. ATP + FMN <=> Diphosphate + FAD (R00161, EC 2.7.7.2). Catalysed by FAD synthetase: 116256163.

Ascorbate biosynthesis, plants, fructose-6P => ascorbate (module M00114, complete in this genome)
Step 1: D-Fructose 6-phosphate => D-Mannose 6-phosphate. D-Mannose 6-phosphate <=> D-Fructose 6-phosphate (R00772, EC 5.3.1.8). Catalysed by mannose-6-phosphate isomerase: 116264863.
Step 2: D-Mannose 6-phosphate <=> D-Mannose 1-phosphate (R01818, EC 5.4.2.8). Catalysed by phosphomannomutase: 116252111.
Step 3: D-Mannose 1-phosphate => GDP-mannose. GTP + D-Mannose 1-phosphate <=> Diphosphate + GDP-mannose (R00885, EC 2.7.7.13). Catalysed by mannose-1-phosphate guanylyltransferase: 116250772, 116255174, 116256494, 116258964.
Step 4: GDP-mannose <=> GDP-L-galactose (R00889, EC 5.1.3.18). Catalysed by GDP-D-mannose 3', 5'-epimerase: 116256868, 116258167.
Step 5: GDP-L-galactose => beta-L-Galactose 1-phosphate. GDP-L-galactose + D-Mannose 1-phosphate <=> beta-L-Galactose 1-phosphate + GDP-mannose (R07678, EC 2.7.7.69). Catalysed by GDP-L-galactose phosphorylase: 116257728, 116258005.
Step 6: beta-L-Galactose 1-phosphate => L-Galactose. beta-L-Galactose 1-phosphate + H2O <=> L-Galactose + Orthophosphate (R07674, EC 3.1.3.93). Catalysed by inositol-phosphate phosphatase / L-galactose 1-phosphate phosphatase: 116259296.
Step 7: L-Galactose => L-Galactono-1,4-lactone. L-Galactose + NAD+ <=> L-Galactono-1,4-lactone + NADH + H+ (R07675, EC 1.1.1.316). Catalysed by L-galactose dehydrogenase: 116251589.
Step 8: L-Galactono-1,4-lactone => Ascorbate. L-Galactono-1,4-lactone + 2 Ferricytochrome c <=> Ascorbate + 2 Ferrocytochrome c + 2 H+ (R00640, EC 1.3.2.3). Catalysed by L-galactono-1,4-lactone dehydrogenase: 116246335.

Tetrahydrofolate biosynthesis, GTP => THF (module M00126, complete in this genome)
Step 1: GTP => Formamidopyrimidine nucleoside triphosphate. GTP + H2O <=> Formamidopyrimidine nucleoside triphosphate (R00428, EC 3.5.4.16). Catalysed by GTP cyclohydrolase IA: 116250982.
Step 2: Formamidopyrimidine nucleoside triphosphate => 2,5-Diaminopyrimidine nucleoside triphosphate. Formamidopyrimidine nucleoside triphosphate + H2O <=> 2,5-Diaminopyrimidine nucleoside triphosphate + Formate (R05046, EC 3.5.4.16). Catalysed by GTP cyclohydrolase IA: 116250982.
Step 3: 2,5-Diaminopyrimidine nucleoside triphosphate <=> 2,5-Diamino-6-(5'-triphosphoryl-3',4'-trihydroxy-2'-oxopentyl)-amino-4-oxopyrimidine (R05048, EC 3.5.4.16). Catalysed by GTP cyclohydrolase IA: 116250982.
Step 4: 2,5-Diamino-6-(5'-triphosphoryl-3',4'-trihydroxy-2'-oxopentyl)-amino-4-oxopyrimidine => 7,8-Dihydroneopterin 3'-triphosphate. 7,8-Dihydroneopterin 3'-triphosphate + H2O <=> 2,5-Diamino-6-(5'-triphosphoryl-3',4'-trihydroxy-2'-oxopentyl)-amino-4-oxopyrimidine (R04639, EC 3.5.4.16). Catalysed by GTP cyclohydrolase IA: 116250982.
Step 5: 7,8-Dihydroneopterin 3'-triphosphate => Dihydroneopterin phosphate. Reaction R04638. No gene is listed for this step.
Step 6: Dihydroneopterin phosphate => 7,8-Dihydroneopterin. Reaction R04621. No gene is listed for this step.
* Alternative to steps 5-6: 7,8-Dihydroneopterin 3'-triphosphate => 7,8-Dihydroneopterin. 7,8-Dihydroneopterin 3'-triphosphate + 3 H2O <=> 7,8-Dihydroneopterin + 3 Orthophosphate (R04620, EC 3.1.3.1). Catalysed by alkaline phosphatase D: 116244770.
Step 7: 7,8-Dihydroneopterin => 6-(Hydroxymethyl)-7,8-dihydropterin. 7,8-Dihydroneopterin <=> Glycolaldehyde + 6-(Hydroxymethyl)-7,8-dihydropterin (R03504, EC 4.1.2.25). Catalysed by 7,8-dihydroneopterin aldolase/epimerase/oxygenase: 116252211.
Step 8: 6-(Hydroxymethyl)-7,8-dihydropterin => 6-Hydroxymethyl-7,8-dihydropterin diphosphate. ATP + 6-(Hydroxymethyl)-7,8-dihydropterin <=> AMP + 6-Hydroxymethyl-7,8-dihydropterin diphosphate (R03503, EC 2.7.6.3). Catalysed by 2-amino-4-hydroxy-6-hydroxymethyldihydropteridine diphosphokinase / dihydropteroate synthase: 116259367.
Step 9: From the product of step 7: 6-(Hydroxymethyl)-7,8-dihydropterin => Dihydropteroate. 6-(Hydroxymethyl)-7,8-dihydropterin + 4-Aminobenzoate <=> Dihydropteroate + H2O (R03066, EC 2.5.1.15). Catalysed by 2-amino-4-hydroxy-6-hydroxymethyldihydropteridine diphosphokinase / dihydropteroate synthase: 116259367.
Step 10: From the product of step 8: 6-Hydroxymethyl-7,8-dihydropterin diphosphate => Dihydropteroate. 6-Hydroxymethyl-7,8-dihydropterin diphosphate + 4-Aminobenzoate <=> Diphosphate + Dihydropteroate (R03067, EC 2.5.1.15). Catalysed by 2-amino-4-hydroxy-6-hydroxymethyldihydropteridine diphosphokinase / dihydropteroate synthase: 116259367.
Step 11: Dihydropteroate => Dihydrofolate. ATP + Dihydropteroate + L-Glutamate <=> ADP + Orthophosphate + Dihydrofolate (R02237, EC 6.3.2.12, 6.3.2.17). Catalysed by folylpolyglutamate synthase: 116254783, 116254891; dihydrofolate synthase: 116264282.
Step 12: Dihydrofolate <=> Tetrahydrofolate. Tetrahydrofolate + NAD+ <=> Dihydrofolate + NADH + H+ (R00936, EC 1.5.1.3). Catalysed by dihydrofolate reductase / thymidylate synthase: 116248449. Alternatively: Tetrahydrofolate + NADP+ <=> Dihydrofolate + NADPH + H+ (R00939, EC 1.5.1.3). Catalysed by dihydrofolate reductase / thymidylate synthase: 116248449.

Tocopherol/tocotorienol biosynthesis, homogentisate + phytyl/geranylgeranyl-PP => tocopherol/tocotorienol (module M00112, complete in this genome)
Step 1: Phytyl diphosphate + Homogentisate => 2-Methyl-6-phytylquinol. Phytyl diphosphate + Homogentisate <=> 2-Methyl-6-phytylquinol + Diphosphate + CO2 (R07500, EC 2.5.1.115). Catalysed by homogentisate phytyltransferase / homogentisate geranylgeranyltransferase: 116250791.
Step 2: 2-Methyl-6-phytylquinol => 2,3-Dimethyl-5-phytylquinol. 2-Methyl-6-phytylquinol + S-Adenosyl-L-methionine <=> 2,3-Dimethyl-5-phytylquinol + S-Adenosyl-L-homocysteine (R07501, EC 2.1.1.295). Catalysed by MPBQ/MSBQ methyltransferase: 116248949.
Step 3: 2,3-Dimethyl-5-phytylquinol <=> gamma-Tocopherol (R07502, EC 5.5.1.24). Catalysed by tocopherol cyclase: 116254650.
Step 4: gamma-Tocopherol => alpha-Tocopherol. S-Adenosyl-L-methionine + gamma-Tocopherol <=> S-Adenosyl-L-homocysteine + alpha-Tocopherol (R07236, EC 2.1.1.95). Catalysed by tocopherol O-methyltransferase: 116253313, 116265400, 116266046.
Step 5: From the product of step 1: 2-Methyl-6-phytylquinol <=> delta-Tocopherol (R07503, EC 5.5.1.24). Catalysed by tocopherol cyclase: 116254650.
Step 6: delta-Tocopherol => beta-Tocopherol. delta-Tocopherol + S-Adenosyl-L-methionine <=> beta-Tocopherol + S-Adenosyl-L-homocysteine (R07504, EC 2.1.1.95). Catalysed by tocopherol O-methyltransferase: 116253313, 116265400, 116266046.
Step 7: From the substrate of step 1: Geranylgeranyl diphosphate + Homogentisate => 6-Geranylgeranyl-2-methylbenzene-1,4-diol. Geranylgeranyl diphosphate + Homogentisate <=> Diphosphate + 6-Geranylgeranyl-2-methylbenzene-1,4-diol + CO2 (R10708, EC 2.5.1.116). Catalysed by homogentisate phytyltransferase / homogentisate geranylgeranyltransferase: 116250791.
Step 8: 6-Geranylgeranyl-2-methylbenzene-1,4-diol => 6-Geranylgeranyl-2,3-dimethylbenzene-1,4-diol. S-Adenosyl-L-methionine + 6-Geranylgeranyl-2-methylbenzene-1,4-diol <=> S-Adenosyl-L-homocysteine + 6-Geranylgeranyl-2,3-dimethylbenzene-1,4-diol (R10710, EC 2.1.1.295). Catalysed by MPBQ/MSBQ methyltransferase: 116248949.
Step 9: 6-Geranylgeranyl-2,3-dimethylbenzene-1,4-diol => gamma-Tocotrienol. gamma-Tocotrienol <=> 6-Geranylgeranyl-2,3-dimethylbenzene-1,4-diol (R10624, EC 5.5.1.24). Catalysed by tocopherol cyclase: 116254650.
Step 10: gamma-Tocotrienol => alpha-Tocotrienol. S-Adenosyl-L-methionine + gamma-Tocotrienol <=> S-Adenosyl-L-homocysteine + alpha-Tocotrienol (R10491, EC 2.1.1.95). Catalysed by tocopherol O-methyltransferase: 116253313, 116265400, 116266046.
Step 11: From the product of step 7: 6-Geranylgeranyl-2-methylbenzene-1,4-diol => delta-Tocotrienol. delta-Tocotrienol <=> 6-Geranylgeranyl-2-methylbenzene-1,4-diol (R10623, EC 5.5.1.24). Catalysed by tocopherol cyclase: 116254650.
Step 12: delta-Tocotrienol => beta-Tocotrienol. S-Adenosyl-L-methionine + delta-Tocotrienol <=> S-Adenosyl-L-homocysteine + beta-Tocotrienol (R10492, EC 2.1.1.95). Catalysed by tocopherol O-methyltransferase: 116253313, 116265400, 116266046.

Thiamine biosynthesis, plants, AIR (+ NAD+) => TMP/thiamine/TPP (module M00897, complete in this genome)
Step 1: Glycine + NAD+ => ADP-5-ethyl-4-methylthiazole-2-carboxylate. NAD+ + Glycine + [Protein]-L-cysteine <=> ADP-5-ethyl-4-methylthiazole-2-carboxylate + Nicotinamide + [Protein]-dehydroalanine + 3 H2O (R10685, EC 2.4.2.60). Catalysed by cysteine-dependent adenosine diphosphate thiazole synthase: 116249223.
Step 2: ADP-5-ethyl-4-methylthiazole-2-carboxylate => 2-(2-Carboxy-4-methylthiazol-5-yl)ethyl phosphate. Reaction R10711. No gene is listed for this step.
Step 3: New starting compound: Aminoimidazole ribotide => 4-Amino-2-methyl-5-(phosphooxymethyl)pyrimidine. Aminoimidazole ribotide + S-Adenosyl-L-methionine <=> 4-Amino-2-methyl-5-(phosphooxymethyl)pyrimidine + 5'-Deoxyadenosine + L-Methionine + Formate + CO (R03472, EC 4.1.99.17). Catalysed by phosphomethylpyrimidine synthase: 116258627.
Step 4: 4-Amino-2-methyl-5-(phosphooxymethyl)pyrimidine => 4-Amino-5-hydroxymethyl-2-methylpyrimidine diphosphate. ATP + 4-Amino-2-methyl-5-(phosphooxymethyl)pyrimidine <=> ADP + 4-Amino-5-hydroxymethyl-2-methylpyrimidine diphosphate (R04509, EC 2.7.4.7). Catalysed by hydroxymethylpyrimidine kinase / phosphomethylpyrimidine kinase / thiamine-phosphate diphosphorylase: 116256563.
Step 5: 4-Amino-5-hydroxymethyl-2-methylpyrimidine diphosphate + 2-(2-Carboxy-4-methylthiazol-5-yl)ethyl phosphate => Thiamin monophosphate. 4-Amino-5-hydroxymethyl-2-methylpyrimidine diphosphate + 2-(2-Carboxy-4-methylthiazol-5-yl)ethyl phosphate <=> Thiamin monophosphate + Diphosphate + CO2 (R10712, EC 2.5.1.3). Catalysed by hydroxymethylpyrimidine kinase / phosphomethylpyrimidine kinase / thiamine-phosphate diphosphorylase: 116256563.
Step 6: Thiamin monophosphate => Thiamine. Thiamin monophosphate + H2O <=> Thiamine + Orthophosphate (R02135, EC 3.1.3.100). Catalysed by thiamine phosphate phosphatase / amino-HMP aminohydrolase: 116252864, 116265672.
Step 7: Thiamine => Thiamin diphosphate. ATP + Thiamine <=> AMP + Thiamin diphosphate (R00619, EC 2.7.6.2). Catalysed by thiamine pyrophosphokinase: 116255148.

Pyrimidine ribonucleotide biosynthesis, UMP => UDP/UTP,CDP/CTP (module M00052, complete in this genome)
Step 1: UMP <=> UDP. ATP + UMP <=> ADP + UDP (R00158, EC 2.7.4.14, 2.7.4.22). Catalysed by uridylate kinase: 116266568; UMP-CMP kinase: 116244846, 116245597, 116252146, 116252429, 116264875.
Step 2: UDP <=> UTP. ATP + UDP <=> ADP + UTP (R00156, EC 2.7.4.6). Catalysed by nucleoside-diphosphate kinase: 116245615, 116252126, 116264361, 116265386, 116267285, 116267286, 116267288.
Step 3: UTP => CTP. ATP + UTP + Ammonia <=> ADP + Orthophosphate + CTP (R00571, EC 6.3.4.2). Catalysed by CTP synthase: 116254620, 116259255, 116260409. Alternatively: ATP + UTP + L-Glutamine + H2O <=> ADP + Orthophosphate + CTP + L-Glutamate (R00573, EC 6.3.4.2). Catalysed by CTP synthase: 116254620, 116259255, 116260409.
Step 4: CTP <=> CDP. ATP + CDP <=> ADP + CTP (R00570, EC 2.7.4.6). Catalysed by nucleoside-diphosphate kinase: 116245615, 116252126, 116264361, 116265386, 116267285, 116267286, 116267288.

NAD biosynthesis, aspartate => quinolinate => NAD (module M00115, complete in this genome)
Step 1: L-Aspartate => Iminoaspartate. L-Aspartate + Oxygen <=> Iminoaspartate + Hydrogen peroxide (R00481, EC 1.4.3.16). Catalysed by L-aspartate oxidase: 116264853.
Step 2: Iminoaspartate => Quinolinate. Quinolinate + 2 H2O + Orthophosphate <=> Iminoaspartate + Glycerone phosphate (R04292, EC 2.5.1.72). Catalysed by quinolinate synthase: 116250163.
Step 3: Quinolinate => Nicotinate D-ribonucleotide. Nicotinate D-ribonucleotide + Diphosphate + CO2 <=> Quinolinate + 5-Phospho-alpha-D-ribose 1-diphosphate (R03348, EC 2.4.2.19). Catalysed by nicotinate-nucleotide pyrophosphorylase (carboxylating): 116260269.
Step 4: Nicotinate D-ribonucleotide => Deamino-NAD+. ATP + Nicotinate D-ribonucleotide <=> Diphosphate + Deamino-NAD+ (R03005, EC 2.7.7.1, 2.7.7.18). Catalysed by nicotinamide mononucleotide adenylyltransferase: 116265142.
Step 5: Deamino-NAD+ => NAD+. ATP + Deamino-NAD+ + L-Glutamine + H2O <=> AMP + Diphosphate + NAD+ + L-Glutamate (R00257, EC 6.3.5.1). Catalysed by NAD+ synthase (glutamine-hydrolysing): 116264357.

Molybdenum cofactor biosynthesis, GTP => molybdenum cofactor (module M00880, complete in this genome)
Step 1: GTP => (8S)-3',8-Cyclo-7,8-dihydroguanosine 5'-triphosphate. GTP + S-Adenosyl-L-methionine + Reduced acceptor <=> (8S)-3',8-Cyclo-7,8-dihydroguanosine 5'-triphosphate + 5'-Deoxyadenosine + L-Methionine + Acceptor (R09394, EC 4.1.99.22). Catalysed by GTP 3',8-cyclase: 116262342.
Step 2: (8S)-3',8-Cyclo-7,8-dihydroguanosine 5'-triphosphate => Precursor Z. (8S)-3',8-Cyclo-7,8-dihydroguanosine 5'-triphosphate + H2O <=> Precursor Z + Diphosphate (R11372, EC 4.6.1.17). Catalysed by cyclic pyranopterin monophosphate synthase: 116267116.
Step 3: Precursor Z => Molybdopterin. Precursor Z + 2 Thiocarboxy-[sulfur-carrier protein] <=> Molybdopterin + 2 Sulfur-carrier protein (R09395, EC 2.8.1.12). Catalysed by molybdopterin synthase catalytic subunit: 116267113.
Step 4: Molybdopterin => Adenylated molybdopterin. ATP + Molybdopterin <=> Diphosphate + Adenylated molybdopterin (R09726, EC 2.7.7.75). Catalysed by gephyrin: 116251387.
Step 5: Adenylated molybdopterin => Molybdoenzyme molybdenum cofactor. Adenylated molybdopterin + Molybdate <=> Molybdoenzyme molybdenum cofactor + AMP + H2O (R09735, EC 2.10.1.1). Catalysed by gephyrin: 116251387.

Adenine ribonucleotide biosynthesis, IMP => ADP,ATP (module M00049, complete in this genome)
Step 1: IMP => N6-(1,2-Dicarboxyethyl)-AMP. GTP + IMP + L-Aspartate <=> GDP + Orthophosphate + N6-(1,2-Dicarboxyethyl)-AMP (R01135, EC 6.3.4.4). Catalysed by adenylosuccinate synthase: 116263725.
Step 2: N6-(1,2-Dicarboxyethyl)-AMP => AMP. N6-(1,2-Dicarboxyethyl)-AMP <=> Fumarate + AMP (R01083, EC 4.3.2.2). Catalysed by adenylosuccinate lyase: 116251018.
Step 3: AMP => ADP. ATP + AMP <=> 2 ADP (R00127, EC 2.7.4.3). Catalysed by adenylate kinase: 116248985, 116250017, 116250518, 116250554, 116250832, 116259787, 116268007; adenylate kinase: 116262248.
Step 4: ADP => ATP. ATP + NDP <=> ADP + Nucleoside triphosphate (R00331, EC 2.7.4.6). Catalysed by nucleoside-diphosphate kinase: 116245615, 116252126, 116264361, 116265386, 116267285, 116267286, 116267288.

Lipoic acid biosynthesis, plants and bacteria, octanoyl-ACP => dihydrolipoyl-E2/H (module M00881, complete in this genome)
Step 1: Octanoyl-[acp] => [Lipoyl-carrier protein E2]-N6-octanoyl-L-lysine. Octanoyl-[acp] + Lipoyl-carrier protein E2 <=> [Lipoyl-carrier protein E2]-N6-octanoyl-L-lysine + Acyl-carrier protein (R12427, EC 2.3.1.181). Catalysed by lipoyl(octanoyl) transferase: 116252187.
Step 2: [Lipoyl-carrier protein E2]-N6-octanoyl-L-lysine => Enzyme N6-(dihydrolipoyl)lysine. [Lipoyl-carrier protein E2]-N6-octanoyl-L-lysine + [Fe-S] cluster scaffold protein carrying a [4Fe-4S]2+ cluster + 2 S-Adenosyl-L-methionine + 2 Reduced [2Fe-2S] ferredoxin + 8 H+ <=> Enzyme N6-(dihydrolipoyl)lysine + [Fe-S] cluster scaffold protein + 2 Hydrogen sulfide + 4 Fe2+ + 2 L-Methionine + 2 5'-Deoxyadenosine + 2 Oxidized [2Fe-2S] ferredoxin (R12423, EC 2.8.1.8). Catalysed by lipoyl synthase: 116264123, 116264284.
Step 3: From the substrate of step 1: Octanoyl-[acp] => [Glycine cleavage system H]-N6-octanoyl-L-lysine. Octanoyl-[acp] + Glycine cleavage system H <=> [Glycine cleavage system H]-N6-octanoyl-L-lysine + Acyl-carrier protein (R12428, EC 2.3.1.181). Catalysed by lipoyl(octanoyl) transferase: 116252187; lipoyl(octanoyl) transferase 2: 116260341.
